One subsystem of 291644.0 (lanl/friendlyNets), a genome-scale metabolic model of Bacteroides salyersiae: 4 reactions and 5 genes.
The model file names no subsystems; reactions are grouped by the subsystem or pathway that their identifiers have in BiGG, VMH, KEGG or MetaCyc, so a group may be only a fragment of its pathway.

- Glycerophosphocholine + H2O -> Choline + H+ + Glycerol-3-phosphate in the cytosol. sn-Glycero-3-phosphocholine glycerophosphohydrolase (EC 3.1.4.2, 3.1.4.46), encoded by WP_264379967.1 or WP_264379969.1 or RB604_RS12925 [WP_044094020.1] or RB604_RS18040 [WP_224203258.1].
- NADP + Glycerol-3-phosphate <-> NADPH + H+ + Glycerone-phosphate in the cytosol. sn-Glycerol-3-phosphate:NADP+ 2-oxidoreductase (EC 1.1.1.94), encoded by RB604_RS21305 [WP_005933488.1].
- NAD + Glycerol-3-phosphate <-> NADH + H+ + Glycerone-phosphate in the cytosol. sn-Glycerol-3-phosphate:NAD+ 2-oxidoreductase (EC 1.1.1.8, 1.1.1.94), encoded by RB604_RS21305 [WP_005933488.1].
- Glycerophosphoethanolamine + H2O -> Aminoethanol + H+ + Glycerol-3-phosphate in the cytosol. sn-Glycero-3-phosphoethanolamine glycerophosphohydrolase (EC 3.1.4.2, 3.1.4.46), encoded by WP_264379967.1 or WP_264379969.1 or RB604_RS12925 [WP_044094020.1] or RB604_RS18040 [WP_224203258.1].

Subsystem: Glycerophospholipid metabolism